bin_007 (David-Lee86/min-com-choc): 8-amino-7-oxononanoate biosynthesis I
Organism: an organism or community that the file does not name
11 reactions and 16 genes.

1. BioC
   S-adenosyl-L-methionine + a malonyl-[acp] -> a malonyl-[acp] methyl ester + S-adenosyl-L-homocysteine  (cytosol)
   Genes: bin_007_contig6_366761_367645_+

2. 3-oxo-glutaryl-[acp] methyl ester synthase
   a malonyl-[acp] methyl ester + a malonyl-[acp] + H+ -> a 3-oxoglutaryl-[acp] methyl ester + CO2 + a soluble [acyl-carrier protein]  (cytosol)
   Genes: (bin_007_contig17_92213_93160_+) or (bin_007_contig28_342527_343759_+)

3. 3-oxo-glutaryl-[acp] methyl ester reductase
   a 3-oxoglutaryl-[acp] methyl ester + NADPH + H+ -> a (3R)-3-hydroxyglutaryl-[acp] methyl ester + NADP+  (cytosol)
   Genes: (bin_007_contig28_341137_341286_+) or (bin_007_contig3_16134_16865_-) or (bin_007_contig30_224069_224992_-) or (bin_007_contig17_88019_88765_-) or (bin_007_contig30_119799_120590_-) or (bin_007_contig14_306336_307352_-) or (bin_007_contig28_341283_341744_+)

4. RXN-11477
   a (3R)-3-hydroxyglutaryl-[acp] methyl ester -> a (2E)-enoylglutaryl-[acp] methyl ester + H2O  (cytosol)
   Genes: bin_007_contig27_299355_299828_+

5. RXN-11478
   a (2E)-enoylglutaryl-[acp] methyl ester + NADH + H+ -> a glutaryl-[acp] methyl ester + NAD+  (cytosol)
   Genes: bin_007_contig26_90974_92092_-

6. RXN-11479
   a glutaryl-[acp] methyl ester + a malonyl-[acp] + H+ -> a 3-oxopimeloyl-[acp] methyl ester + CO2 + a soluble [acyl-carrier protein]  (cytosol)
   Genes: (bin_007_contig17_92213_93160_+) or (bin_007_contig28_342527_343759_+)

7. 3-oxo-pimeloyl-[acp] methyl ester reductase
   a 3-oxopimeloyl-[acp] methyl ester + NADPH + H+ -> a (3R)-3-hydroxypimeloyl-[acp] methyl ester + NADP+  (cytosol)
   Genes: (bin_007_contig28_341137_341286_+) or (bin_007_contig3_16134_16865_-) or (bin_007_contig30_224069_224992_-) or (bin_007_contig17_88019_88765_-) or (bin_007_contig30_119799_120590_-) or (bin_007_contig14_306336_307352_-) or (bin_007_contig28_341283_341744_+)

8. RXN-11481
   a (3R)-3-hydroxypimeloyl-[acp] methyl ester -> a (2E)-enoylpimeloyl-[acp] methyl ester + H2O  (cytosol)
   Genes: bin_007_contig27_299355_299828_+

9. RXN-11482
   a (2E)-enoylpimeloyl-[acp] methyl ester + NADH + H+ -> a pimeloyl-[acp] methyl ester + NAD+  (cytosol)
   Genes: bin_007_contig26_90974_92092_-

10. BioH
   a pimeloyl-[acp] methyl ester + H2O -> a pimeloyl-[acp] + methanol + H+  (cytosol)
   Genes: (bin_007_contig6_366322_366768_+) or (bin_007_contig6_365970_366596_+)

11. RXN-11484
   a pimeloyl-[acp] + L-alanine + H+ -> (8S)-8-amino-7-oxononanoate + CO2 + a soluble [acyl-carrier protein]  (cytosol)
   Genes: (bin_007_contig6_363111_363578_+) or (bin_007_contig6_362391_362984_+)